Carbohydrates and related molecules in an organism or community that the file does not name
Subsystem of P3_C8 (Mvgnu/glyclact), a genome-scale metabolic model of an organism or community that the file does not name. It holds 17 reactions and 19 genes.
The model file names no subsystems; reactions are grouped by the subsystem or pathway that their identifiers have in BiGG, VMH, KEGG or MetaCyc, so a group may be only a fragment of its pathway.

- H2O + Nicotinamide adenine dinucleotide + Propanal => 2 H+ + Nicotinamide adenine dinucleotide - reduced + Propionate (n-C3:0) in the cytosol. Aldehyde dehydrogenase  propanal  NAD, encoded by BCBOFKEN_04334 or BCBOFKEN_04534.
- Aminoacetaldehyde C2H5NO + H2O + Nicotinamide adenine dinucleotide => Glycine + 2 H+ + Nicotinamide adenine dinucleotide - reduced in the cytosol. Aldehyde dehydrogenase  aminoacetaldehyde  NAD, encoded by BCBOFKEN_04334 or BCBOFKEN_04534.
- H2O + S Methylmalonate semialdehyde + Nicotinamide adenine dinucleotide => 2 H+ + Methylmalonate + Nicotinamide adenine dinucleotide - reduced in the cytosol. Aldehyde dehydrogenase  methylmalonate semialdehyde  NAD, encoded by BCBOFKEN_04334 or BCBOFKEN_04534.
- H2O + Nicotinamide adenine dinucleotide + Pentanal => 2 H+ + Nicotinamide adenine dinucleotide - reduced + Pentanoate in the cytosol. Aldehyde dehydrogenase  pentanal  NAD (EC 1.2.1.19, 1.2.1.24, 1.2.1.3), encoded by BCBOFKEN_04334 or BCBOFKEN_04534.
- H2O + Hexanal + Nicotinamide adenine dinucleotide => 2 H+ + Hexanoate (n-C6:0) + Nicotinamide adenine dinucleotide - reduced in the cytosol. Aldehyde dehydrogenase  hexanal  NAD (EC 1.2.1.3, 1.2.1.36, 1.2.1.48, 1.2.1.5), encoded by BCBOFKEN_04334 or BCBOFKEN_04534.
- L-Arabinose + H+ + Nicotinamide adenine dinucleotide phosphate - reduced <=> L Arabinitol + Nicotinamide adenine dinucleotide phosphate in the cytosol. Arabinose reductase (EC 1.1.1.2, 1.1.1.21), encoded by BCBOFKEN_02536 or BCBOFKEN_05117.
- Cellobiose + H2O => 2 D-Glucose in the extracellular space. Beta glucosidase  cellobiose (EC 3.2.1.21, 3.2.1.74), encoded by BCBOFKEN_00680.
- Formamide + H2O => Formate + Ammonium in the cytosol. FORAMD (EC 3.5.1.49), encoded by BCBOFKEN_00443 or BCBOFKEN_01955.
- 2 Glyoxylate + H+ => 2 Hydroxy 3 oxopropanoate + CO2 in the cytosol. Glyoxalate carboligase (EC 4.1.1.47), encoded by BCBOFKEN_02173.
- (R)-Glycerate + Nicotinamide adenine dinucleotide <=> 2 Hydroxy 3 oxopropanoate + H+ + Nicotinamide adenine dinucleotide - reduced in the cytosol. 2 hydroxy 3 oxopropionate reductase  NAD (EC 1.1.1.60), encoded by BCBOFKEN_00333.
- ATP + D Gluconate <=> 6-Phospho-D-gluconate + ADP + H+ in the cytosol. Gluconokinase (EC 2.7.1.12), encoded by BCBOFKEN_05839.
- 2-Inosose + ATP => ADP + Dihydroxyacetone phosphate + 2 H+ + Malonate semialdehyde in the cytosol. Inositol catabolic reactions  lumped, encoded by BCBOFKEN_04544 and BCBOFKEN_04547 and BCBOFKEN_04549.
- 2-Methylcitrate <=> Methylisocitrate in the cytosol. Methyl cis aconitase, encoded by BCBOFKEN_02213.
- Dextrin + 2 H2O => 2 D-Glucose in the cytosol. Maltodextrin glucosidase  dextrin, encoded by BCBOFKEN_00363.
- H2O + Salicin 6-phosphate => 2 Hydroxymethyl phenol + D-Glucose 6-phosphate in the cytosol. Salicin 6 phosphate glucohydrolase (EC 3.2.1.86), encoded by BCBOFKEN_02658.
- Flavin adenine dinucleotide oxidized + D-Sorbitol + 2 H+ <=> Flavin adenine dinucleotide reduced + L Sorbose C6H12O6 in the cytosol. D sorbitol dehydrogenase (EC 1.1.99.21), no gene assigned.
- Flavin adenine dinucleotide reduced [cytosol] + 2 H+ [extracellular space] + Menaquinone 7 [cytosol] => Flavin adenine dinucleotide oxidized [cytosol] + 2 H+ [cytosol] + Menaquinol 7 [cytosol]. Succinate dehydrogenase, encoded by BCBOFKEN_04644 and BCBOFKEN_04645 and BCBOFKEN_04646.